One subsystem of SRR9275362.asm1 (Gibbons-Lab/2021_microbiome_course_data), a genome-scale metabolic model of an organism or community that the file does not name: 3 reactions and 2 genes.
The model file names no subsystems; reactions are grouped by the subsystem or pathway that their identifiers have in BiGG, VMH, KEGG or MetaCyc, so a group may be only a fragment of its pathway.

1. Myo Inositol 1 phosphate synthase, EC 5.5.1.4
   D-Glucose 6-phosphate -> 1D-myo-Inositol 1-phosphate  (cytosol)
   Genes: k141_17_102

2. 1D-myo-inositol-3-phosphate lyase (isomerizing), EC 5.5.1.4
   D-Glucose 6-phosphate <-> 1D-myo-Inositol 3-phosphate  (cytosol)
   Genes: k141_17_102

3. 1D-myo-Inositol 3-phosphate phosphohydrolase, EC 3.1.3.25
   H2O + 1D-myo-Inositol 3-phosphate -> Myo-Inositol + Phosphate  (cytosol)
   Genes: k141_21_411

Genes: k141_17_102, k141_21_411

Subsystem: Inositol phosphate metabolism